De Novo Triacylglycerol Biosynthesis TG(22:5(7Z,10Z,13Z,16Z,19Z)/18:3(9Z,12Z,15Z)/22:6(4Z,7Z,10Z,13Z,16Z,19Z)) (SMP0016162, PW017037)

Organism: Homo sapiens
Category: Metabolite Pathway / Metabolic

Description:
A triglyceride (TG, triacylglycerol, TAG, or triacylglyceride) is an ester derived from glycerol and three fatty acids. Triglycerides are the main constituents of body fat in humans and other animals, as well as vegetable fat. They are also present in the blood to enable the bidirectional transference of adipose fat and blood glucose from the liver, and are a major component of human skin oils. (Wikipedia) De novo biosynthesis of triglycerides is also known as the phosphatidic acid pathway, and it is mainly associated with the liver and adipose tissue. All membrane-localized enzymes are coloured dark green in the image. First, dihydroxyacetone phosphate (or glycerone phosphate) from glycolysis is used by the cytosolic enzyme glycerol-3-phosphate dehydrogenase [NAD(+)] to synthesize sn-glycerol 3-phosphate. Second, the mitochondrial outer membrane enzyme glycerol-3-phosphate acyltransferase esterifies an acyl-group to the sn-1 position of sn-glycerol 3-phosphate to form 1-acyl-sn-glycerol 3-phosphate (lysophosphatidic acid or LPA). The next three steps are localized to the endoplasmic reticulum membrane. The enzyme 1-acyl-sn-glycerol-3-phosphate acyltransferase converts LPA into phosphatidic acid (1,2-diacyl-sn-glycerol 3-phosphate) by esterifying an acyl-group to the sn-2 position of the glycerol backbone. Next, magnesium-dependent phosphatidate phosphatase catalyzes the conversion of phosphatidic acid into diacylglycerol. Last, the enzyme diacylglycerol O-acyltransferase synthesizes triacylglycerol from diacylglycerol and a fatty acyl-CoA.

Reactions and transport:
1. NADH + Dihydroxyacetone phosphate + Hydrogen Ion => NAD + Glycerol 3-phosphate; catalyst: Glycerol-3-phosphate dehydrogenase [NAD(+)], cytoplasmic (GPD1)
2. Clupanodonoyl-CoA + Glycerol 3-phosphate => Coenzyme A + LPA(22:5(7Z,10Z,13Z,16Z,19Z)/0:0); catalyst: Glycerol-3-phosphate acyltransferase 1, mitochondrial (GPAM)
3. alpha-Linolenoyl-CoA + LPA(22:5(7Z,10Z,13Z,16Z,19Z)/0:0) => Coenzyme A + PA(22:5(7Z,10Z,13Z,16Z,19Z)/18:3(9Z,12Z,15Z)); catalyst: 1-acyl-sn-glycerol-3-phosphate acyltransferase alpha (AGPAT1)
4. Water + PA(22:5(7Z,10Z,13Z,16Z,19Z)/18:3(9Z,12Z,15Z)) => DG(22:5(7Z,10Z,13Z,16Z,19Z)/18:3(9Z,12Z,15Z)/0:0) + Phosphate; catalyst: Phosphatidate phosphatase LPIN1 (LPIN1)
5. DG(22:5(7Z,10Z,13Z,16Z,19Z)/18:3(9Z,12Z,15Z)/0:0) + Docosahexaenoyl-CoA => Coenzyme A + TG(22:5(7Z,10Z,13Z,16Z,19Z)/18:3(9Z,12Z,15Z)/22:6(4Z,7Z,10Z,13Z,16Z,19Z))[iso6]; catalyst: Diacylglycerol O-acyltransferase 1 (DGAT1)

Linked pathways:
Glycolysis via Dihydroxyacetone phosphate

Proteins:
Glycerol-3-phosphate acyltransferase 1, mitochondrial (GPAM, Q9HCL2); Glycerol-3-phosphate dehydrogenase [NAD(+)], cytoplasmic (GPD1, P21695); 1-acyl-sn-glycerol-3-phosphate acyltransferase alpha (AGPAT1, Q99943); Diacylglycerol O-acyltransferase 1 (DGAT1, O75907); Phosphatidate phosphatase LPIN1 (LPIN1, Q14693)

Metabolites:
Clupanodonoyl-CoA; Coenzyme A; DG(22:5(7Z,10Z,13Z,16Z,19Z)/18:3(9Z,12Z,15Z)/0:0); Dihydroxyacetone phosphate; Docosahexaenoyl-CoA; Glycerol 3-phosphate; Hydrogen Ion; LPA(22:5(7Z,10Z,13Z,16Z,19Z)/0:0); NAD; NADH; PA(22:5(7Z,10Z,13Z,16Z,19Z)/18:3(9Z,12Z,15Z)); Phosphate; TG(22:5(7Z,10Z,13Z,16Z,19Z)/18:3(9Z,12Z,15Z)/22:6(4Z,7Z,10Z,13Z,16Z,19Z))[iso6]; Water; alpha-Linolenoyl-CoA

References:
PMID 18238778, PMID 21873652, PMID 16214399, PMID 8944226, PMID 24549054, PMID 7772607, PMID 14702039, PMID 17974005